Pyrimidine metabolism in Saccharomyces cerevisiae
Subsystem of Lahtvee2016 - Automatically generated model for S. cerevisiae - osmo400_1 (BioModels MODEL1511100012), a genome-scale metabolic model of Saccharomyces cerevisiae. It holds 23 reactions.

1. Cytidine deaminase (r0442), EC 3.5.4.5
   cytidine + H2O -> uridine + NH3  (cytosol)

2. Cytidine deaminase (CDD1_2_OLD), EC 3.5.4.5
   deoxycytidine + H2O -> deoxyuridine + NH3  (cytosol)

3. Purine nucleoside phosphorylase (PNP1_1_OLD), EC 2.4.2.1
   deoxyuridine + phosphate <-> uracil + 2-deoxyribose 1-phosphate  (cytosol)

4. Purine nucleoside phosphorylase (r0407), EC 2.4.2.1
   thymidine + phosphate <-> 2-deoxyribose 1-phosphate + thymine  (cytosol)

5. Uracil phosphoribosyltransferase (r0415), EC 2.4.2.9
   uracil + 5-phospho-alpha-D-ribose 1-diphosphate -> UMP + diphosphate  (cytosol)

6. Uridylate kinase (r0414), EC 2.7.4.-
   ATP + UMP <-> ADP + UDP  (cytosol)

7. Thymidine (deoxyuridine) kinase (U15__OLD), EC 2.7.1.21
   ATP + deoxyuridine -> ADP + dUMP  (cytosol)

8. Thymidylate synthase (r0420), EC 2.1.1.45
   5,10-methylenetetrahydrofolate + dUMP -> dTMP + dihydrofolate  (cytosol)

9. Thymidylate kinase (r0437), EC 2.7.4.9
   dTMP + ATP <-> ADP + dTDP  (cytosol)

10. Deoxyuridine 5'-triphosphate nucleotidohydrolase (r0448), EC 3.6.1.23
   dUTP + H2O -> dUMP + diphosphate  (cytosol)

11. Cytosine deaminase (r0449), EC 3.5.4.1
   cytosine + H2O -> uracil + NH3  (cytosol)

12. Thioredoxin reductase 1 (TRR1_OLD), EC 1.8.1.9
   NADPH + oxidized thioredoxin -> NADP(+) + reduced thioredoxin  (cytosol)

13. Thymidine (deoxyuridine) kinase (U16__OLD), EC 2.7.1.21
   thymidine + ATP -> dTMP + ADP  (cytosol)

14. Cytidylate kinase (r0438), EC 2.7.4.14
   ATP + dCMP <-> ADP + dCDP  (cytosol)

15. Cytidylate kinase (r0439), EC 2.7.4.14
   ATP + CMP <-> ADP + CDP  (cytosol)

16. CTP synthase 1 (r0421), EC 6.3.4.2
   ATP + L-glutamine + UTP + H2O -> ADP + L-glutamate + CTP + phosphate  (cytosol)

17. Aspartate carbamoyltransferase (r0409), EC 2.1.3.2
   L-aspartate + carbamoyl phosphate -> N-carbamoyl-L-aspartate + phosphate  (cytosol)

18. Dihydroorotase (r0410), EC 3.5.2.3
   N-carbamoyl-L-aspartate <-> (S)-dihydroorotate + H2O  (cytosol)

19. Dihydroorotate dehydrogenase (URA1_OLD), EC 1.3.3.1
   (S)-dihydroorotate + O2 <-> orotate + hydrogen peroxide  (cytosol)

20. Orotate phosphoribosyltransferase 2 (r0412), EC 2.4.2.10
   5-phospho-alpha-D-ribose 1-diphosphate + orotate <-> orotidine 5'-phosphate + diphosphate  (cytosol)

21. Orotidine 5'-phosphate decarboxylase (r0413), EC 4.1.1.23
   orotidine 5'-phosphate -> UMP + CO2  (cytosol)

22. Dihydroorotate dehydrogenase (PYRD_OLD), EC 1.3.3.1
   ubiquinone-9 [mitochondria] + (S)-dihydroorotate [cytosol] <-> orotate [cytosol] + ubiquinol-9 [mitochondria]

23. CTP synthase 1 (r0422), EC 6.3.4.2
   ATP + UTP + NH3 -> ADP + CTP + phosphate  (cytosol)